Glycerolipid metabolism in Lactiplantibacillus plantarum
Subsystem of Lactobacillus plantarum strain TISTR875 (Tjmoutinho/Lactobacillus), a genome-scale metabolic model of Lactiplantibacillus plantarum. It holds 4 reactions and 9 genes.
The model file names no subsystems; reactions are grouped by the subsystem or pathway that their identifiers have in BiGG, VMH, KEGG or MetaCyc, so a group may be only a fragment of its pathway.

1. ATP:glycerol 3-phosphotransferase, EC 2.7.1.30
   ATP + Glycerol <=> ADP + H+ + Glycerol-3-phosphate  (cytosol)
   Genes: 1590_._348_._peg_._197 or 1590_._348_._peg_._2308

2. Glycerol:NAD+ oxidoreductase, EC 1.1.1.-, 1.1.1.1, 1.1.1.21
   NAD + Glycerol <=> NADH + H+ + D-Glyceraldehyde  (cytosol)
   Genes: 1590_._348_._peg_._2267 or 1590_._348_._peg_._2504 or 1590_._348_._peg_._2618 or 1590_._348_._peg_._707 or 1590_._348_._peg_._962

3. D-Glyceraldehyde:NAD+ oxidoreductase, EC 1.2.1.3
   H2O + NAD + D-Glyceraldehyde => NADH + 2 H+ + Glycerate  (cytosol)
   Genes: 1590_._348_._peg_._1025

4. propane-1,3-diol:NAD+ 1-oxidoreductase, EC 1.1.1.202
   NAD + 1,3-Propanediol <=> NADH + H+ + 3-Hydroxypropanal  (cytosol)
   Genes: 1590_._348_._peg_._2617 or 1590_._348_._peg_._2617

Genes: 1590_._348_._peg_._197, 1590_._348_._peg_._2308, 1590_._348_._peg_._2267, 1590_._348_._peg_._2504, 1590_._348_._peg_._2618, 1590_._348_._peg_._707, 1590_._348_._peg_._962, 1590_._348_._peg_._2617, 1590_._348_._peg_._1025